SRR9220424.asm1 (Gibbons-Lab/2021_microbiome_course_data): Purine and Pyrimidine Biosynthesis
Organism: an organism or community that the file does not name
28 reactions and 30 genes.
The model file names no subsystems; reactions are grouped by the subsystem or pathway that their identifiers have in BiGG, VMH, KEGG or MetaCyc, so a group may be only a fragment of its pathway.

1. Adenylosuccinate synthase, EC 6.3.4.4
   L-Aspartate + GTP + IMP → N6-(1,2-Dicarboxyethyl)-AMP + GDP + 2 H+ + Phosphate  (cytosol)
   Genes: k79_351_2

2. Adenylsuccinate lyase, EC 4.3.2.2
   N6-(1,2-Dicarboxyethyl)-AMP ⇌ AMP + Fumarate  (cytosol)
   Genes: k79_351_3

3. Adenylosuccinate lyase, EC 4.3.2.2
   (S)-2-[5-Amino-1-(5-phospho-D-ribosyl)imidazole-4-carboxamido]succinate ⇌ 5-Amino-1-(5-Phospho-D-ribosyl)imidazole-4-carboxamide + Fumarate  (cytosol)
   Genes: k79_351_3

4. Phosphoribosylaminoimidazolecarboxamide formyltransferase, EC 2.1.2.3
   10-Formyltetrahydrofolate + 5-Amino-1-(5-Phospho-D-ribosyl)imidazole-4-carboxamide ⇌ 5-Formamido-1-(5-phospho-D-ribosyl)imidazole-4-carboxamide + 5,6,7,8-Tetrahydrofolate  (cytosol)
   Genes: k79_555_25

5. IMP cyclohydrolase, EC 2.1.2.3, 3.5.4.10
   H2O + IMP ⇌ 5-Formamido-1-(5-phospho-D-ribosyl)imidazole-4-carboxamide  (cytosol)
   Genes: k79_555_25

6. Phosphoribosylglycinamide formyltransferase, EC 2.1.2.2
   10-Formyltetrahydrofolate + N1-(5-Phospho-D-ribosyl)glycinamide ⇌ N2-Formyl-N1-(5-phospho-D-ribosyl)glycinamide + H+ + 5,6,7,8-Tetrahydrofolate  (cytosol)
   Genes: k79_114_10 or k79_114_11

7. Phosphoribosylformylglycinamidine synthase, EC 6.3.5.3
   ATP + N2-Formyl-N1-(5-phospho-D-ribosyl)glycinamide + L-Glutamine + H2O → ADP + 2-(Formamido)-N1-(5-phospho-D-ribosyl)acetamidine + L-Glutamate + 2 H+ + Phosphate  (cytosol)
   Genes: k79_167_10

8. Phosphoribosylaminoimidazole synthase, EC 6.3.3.1
   ATP + 2-(Formamido)-N1-(5-phospho-D-ribosyl)acetamidine → ADP + 5-amino-1-(5-phospho-D-ribosyl)imidazole + H+ + Phosphate  (cytosol)
   Genes: k79_114_10 or k79_114_12

9. Phosphoribosylaminoimidazole carboxylase, EC 6.3.4.18
   5-amino-1-(5-phospho-D-ribosyl)imidazole + ATP + Bicarbonate → 5-phosphoribosyl-5-carboxyaminoimidazole + ADP + H+ + Phosphate  (cytosol)
   Genes: k79_392_19

10. Phosphoribosylaminoimidazole carboxylase (mutase rxn), EC 5.4.99.18
   5-amino-1-(5-phospho-D-ribosyl)imidazole-4-carboxylate ⇌ 5-phosphoribosyl-5-carboxyaminoimidazole  (cytosol)
   Genes: k79_114_13 or k79_392_19

11. Fumarate dependent DHORD, EC 1.3.98.1
   (S)-Dihydroorotate + Fumarate → Orotate + Succinate  (cytosol)
   Genes: k79_114_19

12. Orotate phosphoribosyltransferase, EC 2.4.2.10
   Orotidine 5'-phosphate + Diphosphate ⇌ Orotate + 5-Phospho-alpha-D-ribose 1-diphosphate  (cytosol)
   Genes: k79_114_18 or k79_299_55

13. Glutamine phosphoribosyldiphosphate amidotransferase, EC 2.4.2.14
   L-Glutamine + H2O + 5-Phospho-alpha-D-ribose 1-diphosphate → L-Glutamate + Diphosphate + 5-Phospho-beta-D-ribosylamine  (cytosol)
   Genes: k79_24_18

14. Phosphoribosylglycinamide synthase, EC 6.3.4.13
   ATP + Glycine + 5-Phospho-beta-D-ribosylamine ⇌ ADP + N1-(5-Phospho-D-ribosyl)glycinamide + H+ + Phosphate  (cytosol)
   Genes: k79_114_10

15. GAR transformylase-T, EC 2.1.2.-
   ATP + Formate + N1-(5-Phospho-D-ribosyl)glycinamide → ADP + N2-Formyl-N1-(5-phospho-D-ribosyl)glycinamide + H+ + Phosphate  (cytosol)
   Genes: k79_114_11

16. Aspartate carbamoyltransferase, EC 2.1.3.2
   L-Aspartate + Carbamoyl phosphate → N-Carbamoyl-L-aspartate + H+ + Phosphate  (cytosol)
   Genes: k79_556_7 or k79_86_14 or (k79_556_7 and k79_556_8)

17. Dihydroorotase, EC 3.5.2.3
   (S)-Dihydroorotate + H2O ⇌ N-Carbamoyl-L-aspartate + H+  (cytosol)
   Genes: k79_114_22 or k79_556_7

18. CTP synthase (glutamine), EC 6.3.4.2
   ATP + L-Glutamine + H2O + UTP → ADP + CTP + L-Glutamate + 2 H+ + Phosphate  (cytosol)
   Genes: k79_24_16

19. Dihydoorotic acid dehydrogenase (quinone8)
   (S)-Dihydroorotate + Ubiquinone-8 → Orotate + Ubiquinol-8  (cytosol)
   Genes: k79_114_20 or (k79_114_19 and k79_114_20)

20. Dihydroorotic acid (menaquinone-8)
   (S)-Dihydroorotate + Menaquinone 8 → Menaquinol 8 + Orotate  (cytosol)
   Genes: k79_114_19 or (k79_114_19 and k79_114_20)

21. Dihydoorotic acid dehydrogenase  irreversible, EC 1.3.99.11
   (S)-Dihydroorotate + O2 → Hydrogen peroxide + Orotate  (cytosol)
   Genes: k79_114_19 and k79_114_20

22. IMP dehydrogenase, EC 1.1.1.205
   H2O + IMP + Nicotinamide adenine dinucleotide → H+ + Nicotinamide adenine dinucleotide - reduced + Xanthosine 5'-phosphate  (cytosol)
   Genes: k79_294_12 or k79_555_28

23. GMP synthase, EC 6.3.5.2
   ATP + Ammonium + Xanthosine 5'-phosphate → AMP + GMP + 2 H+ + Diphosphate  (cytosol)
   Genes: k79_521_5

24. Guanylate kinase  GMPdATP, EC 2.7.4.8
   DATP + GMP ⇌ DADP + GDP  (cytosol)
   Genes: k79_299_14

25. GMP synthase, EC 6.3.5.2
   ATP + L-Glutamine + H2O + Xanthosine 5'-phosphate → AMP + L-Glutamate + GMP + 2 H+ + Diphosphate  (cytosol)
   Genes: k79_521_5

26. Orotidine-5'-phosphate decarboxylase, EC 4.1.1.23
   H+ + Orotidine 5'-phosphate → CO2 + UMP  (cytosol)
   Genes: k79_114_18 or k79_114_21

27. Phosphoribosylaminoimidazolesuccinocarboxamide synthase, EC 6.3.2.6
   5-amino-1-(5-phospho-D-ribosyl)imidazole-4-carboxylate + L-Aspartate + ATP → (S)-2-[5-Amino-1-(5-phospho-D-ribosyl)imidazole-4-carboxamido]succinate + ADP + H+ + Phosphate  (cytosol)
   Genes: k79_110_14

28. YUMP synthetase
   Alpha-D-Ribose 5-phosphate + Uracil ⇌ H2O + Pseudouridine 5 phosphate  (cytosol)
   Genes: k79_209_5 or k79_236_16 or (k79_209_5 and k79_235_7) or (k79_400_16 and k79_472_53)

Genes: k79_351_3, k79_351_2, k79_555_25, k79_392_19, k79_114_13, k79_556_7, k79_86_14, k79_556_8, k79_24_16, k79_114_20, k79_114_19, k79_114_22, k79_114_10, k79_114_11, k79_299_14, k79_24_18, k79_521_5, k79_294_12, k79_555_28, k79_114_18, k79_114_21, k79_299_55, k79_114_12, k79_110_14, k79_167_10, k79_209_5, k79_236_16, k79_235_7, k79_400_16, k79_472_53